One subsystem of AGORA2 Staphylococcus aureus M0934, a genome-scale metabolic model of Staphylococcus aureus M0934, version 2.01: 22 reactions and 23 genes.

1. aspartate kinase, irreversible
   L-aspartate + ATP → 4-Phospho-L-aspartate + ADP  (cytosol)
   Genes: 1158701.3.2328.peg or 1158701.3.2392.peg

2. aspartate-semialdehyde dehydrogenase, EC 1.2.1.11
   L-Aspartate 4-semialdehyde + NADP+ + phosphate ⇌ 4-Phospho-L-aspartate + H+ + NADPH  (cytosol)
   Genes: 1158701.3.2393_2.peg

3. choline dehydrogenase, EC 1.1.1.-, 1.1.1.1
   Choline + NAD+ → betaine aldehyde + H+ + NADH  (cytosol)
   Genes: U3O_RS08890

4. betaine-aldehyde dehydrogenase, EC 1.2.1.8
   betaine aldehyde + H2O + NAD+ → glycine betaine + 2 H+ + NADH  (cytosol)
   Genes: U3O_RS08895

5. betaine-aldehyde dehydrogenase, EC 1.2.1.8
   betaine aldehyde + H2O + NADP+ → glycine betaine + 2 H+ + NADPH  (cytosol)
   Genes: U3O_RS08895

6. glycerate dehydrogenase, EC 1.1.1.29
   H+ + 3-hydroxypyruvate + NADH ⇌ D-glycerate + NAD+  (cytosol)
   Genes: U3O_RS07385 or U3O_RS13375

7. Glycerate dehydrogenase (NADP), EC 1.1.1.79, 1.1.1.81
   H+ + 3-hydroxypyruvate + NADPH ⇌ D-glycerate + NADP+  (cytosol)
   Genes: U3O_RS13375 or U3O_RS07385

8. homoserine dehydrogenase (NADH), EC 1.1.1.3
   L-homoserine + NAD+ ⇌ L-Aspartate 4-semialdehyde + H+ + NADH  (cytosol)
   Genes: 1158701.3.2329.peg

9. homoserine dehydrogenase (NADPH), EC 1.1.1.3
   L-homoserine + NADP+ ⇌ L-Aspartate 4-semialdehyde + H+ + NADPH  (cytosol)
   Genes: 1158701.3.2329.peg

10. homoserine kinase, EC 2.7.1.39
   ATP + L-homoserine → ADP + H+ + O-phosphonato-L-homoserine(2-)  (cytosol)
   Genes: 1158701.3.2331_6.peg

11. Threonine Synthase, EC 4.2.3.1
   H2O + O-phosphonato-L-homoserine(2-) → phosphate + L-threonine  (cytosol)
   Genes: 1158701.3.2330.peg

12. Threonine aldolase
   L-threonine → Acetaldehyde + Glycine  (cytosol)
   Genes: 1158701.3.2317.peg

13. glycine-cleavage complex, EC 1.4.4.2
   Glycine + H+ + Lipoylprotein → S-Aminomethyldihydrolipoylprotein + CO2  (cytosol)
   Genes: U3O_RS17165 or U3O_RS17170

14. glycine cleavage complex, EC 2.1.2.10
   S-Aminomethyldihydrolipoylprotein + 5,6,7,8-Tetrahydrofolate → Dihydrolipolprotein + 5,10-Methylenetetrahydrofolate + Ammonium  (cytosol)
   Genes: U3O_RS17175 and U3O_RS13245

15. glycine-cleavage complex, EC 1.8.1.4
   Dihydrolipolprotein + NAD+ → H+ + Lipoylprotein + NADH  (cytosol)
   Genes: (U3O_RS13245 and unknown gene) or (U3O_RS13245 and U3O_RS17170 and U3O_RS17165)

16. Glycine Hydroxymethyltransferase, Reversible, EC 2.1.2.1
   L-serine + 5,6,7,8-Tetrahydrofolate ⇌ Glycine + H2O + 5,10-Methylenetetrahydrofolate  (cytosol)
   Genes: 1158701.3.436.peg

17. glycine C-acetyltransferase irreversible
   Acetyl-CoA + Glycine → L-2-amino-3-oxobutanoic acid + CoA  (cytosol)
   Genes: 1158701.3.1538_4.peg

18. L-threonine dehydrogenase, EC 1.1.1.103
   NAD+ + L-threonine → L-2-amino-3-oxobutanoic acid + H+ + NADH  (cytosol)
   Genes: 1158701.3.1541.peg

19. L-Threonine Deaminase, EC 4.3.1.19
   L-threonine → 2-Oxobutanoate + Ammonium  (cytosol)
   Genes: 1158701.3.2435_2.peg or 1158701.3.386_3.peg

20. 3-Phospho-D-glycerateNAD+ 2-oxidoreductase, EC 1.1.1.95
   3-Phospho-D-glycerate + NAD+ ⇌ 3-phosphonatooxypyruvate(3-) + H+ + NADH  (cytosol)
   Genes: U3O_RS04425

21. Phosphoserine Transaminase, EC 2.6.1.52
   3-phosphonatooxypyruvate(3-) + L-glutamate → 2-Oxoglutarate + O-Phospho-L-serine  (cytosol)
   Genes: 1158701.3.62_3.peg

22. Phosphoserine Phosphatase (L-Serine), EC 3.1.3.3
   H2O + O-Phospho-L-serine → phosphate + L-serine  (cytosol)
   Genes: 1158701.3.64_4.peg

Genes: 1158701.3.2393_2.peg, 1158701.3.2328.peg, 1158701.3.2392.peg, U3O_RS08895, U3O_RS08890, U3O_RS17165, U3O_RS17170, U3O_RS17175, U3O_RS13245, 1158701.3.436.peg, 1158701.3.1538_4.peg, U3O_RS07385, U3O_RS13375, 1158701.3.2329.peg, 1158701.3.2331_6.peg, U3O_RS04425, 1158701.3.62_3.peg, 1158701.3.64_4.peg, 1158701.3.2317.peg, 1158701.3.1541.peg, 1158701.3.2435_2.peg, 1158701.3.386_3.peg, 1158701.3.2330.peg

Subsystem: Glycine, serine, alanine, and threonine metabolism